Path2Models BMID000000142432: Fatty acid elongation
Organism: Mycobacterium intracellulare (strain ATCC 13950 / DSM 43223 / JCM 6384 / NCTC 13025 / 3600)
20 reactions and 44 genes.
The model assigns no subsystems; reactions are grouped by the KEGG pathway of their KEGG reaction, so a group may be only a fragment of its pathway. Arrows are two-way because the pipeline did not curate directions.

reaction | equation | compartment | EC | gene rule | PMID
MNXR343_i: butanoyl-CoA:acetyl-CoA C-butanoyltransferase | CoA + 3-oxohexanoyl-CoA ⇌ acetyl-CoA(4-) + butanoyl-CoA | intracellular | 2.3.1.155, 2.3.1.16, 2.3.1.9 | fadA6 or OCU_RS27595 or OCU_RS27700 or OCU_RS28575 or OCU_RS29205 or OCU_RS29495 or OCU_RS29670 or OCU_RS30425 or OCU_RS31565 or OCU_RS31760 or OCU_RS31900 or OCU_RS32945 or OCU_RS33085 or OCU_RS35270 or OCU_RS37965 or OCU_RS43315 or OCU_RS48375 | -
MNXR2901_i: (S)-hydroxyhexanoyl-CoA:NAD+ oxidoreductase | H(+) + NADH(2-) + 3-oxohexanoyl-CoA ⇌ (S)-3-hydroxyhexanoyl-CoA + NAD(+) | intracellular | 1.1.1.211, 1.1.1.35 | OCU_RS29210 | -
MNXR1866_i: (S)-Hydroxyhexanoyl-CoA hydro-lyase | H2O + trans-hex-2-enoyl-CoA ⇌ (S)-3-hydroxyhexanoyl-CoA | intracellular | 4.2.1.-, 4.2.1.17, 4.2.1.74 | OCU_RS26265 or echA20 or OCU_RS27735 or OCU_RS27850 or OCU_RS29210 or OCU_RS29445 or OCU_RS29725 or OCU_RS30405 or OCU_RS30410 or OCU_RS30840 or OCU_RS31765 or OCU_RS33640 or OCU_RS34575 or OCU_RS40250 or OCU_RS41510 or OCU_RS42075 or OCU_RS43145 or OCU_RS46195 or OCU_RS46205 or OCU_RS46390 or OCU_RS47150 or OCU_RS48590 | -
MNXR2902_i: (S)-hydroxyoctanoyl-CoA:NAD+ oxidoreductase | H(+) + NADH(2-) + 3-oxooctanoyl-CoA ⇌ (S)-3-hydroxyoctanoyl-CoA + NAD(+) | intracellular | 1.1.1.211, 1.1.1.35 | OCU_RS29210 | -
MNXR1867_i: (S)-Hydroxyoctanoyl-CoA hydro-lyase | H2O + trans-oct-2-enoyl-CoA ⇌ (S)-3-hydroxyoctanoyl-CoA | intracellular | 4.2.1.17, 4.2.1.74 | OCU_RS26265 or echA20 or OCU_RS27735 or OCU_RS27850 or OCU_RS29210 or OCU_RS29445 or OCU_RS29725 or OCU_RS30405 or OCU_RS30410 or OCU_RS30840 or OCU_RS31765 or OCU_RS33640 or OCU_RS34575 or OCU_RS40250 or OCU_RS41510 or OCU_RS42075 or OCU_RS43145 or OCU_RS46195 or OCU_RS46205 or OCU_RS46390 or OCU_RS47150 or OCU_RS48590 | -
MNXR2903_i: (S)-hydroxydecanoyl-CoA:NAD+ oxidoreductase | H(+) + NADH(2-) + 3-oxodecanoyl-CoA ⇌ (S)-3-hydroxydecanoyl-CoA + NAD(+) | intracellular | 1.1.1.211, 1.1.1.35 | OCU_RS29210 | -
MNXR1868_i: (S)-Hydroxydecanoyl-CoA hydro-lyase | H2O + trans-dec-2-enoyl-CoA ⇌ (S)-3-hydroxydecanoyl-CoA | intracellular | 4.2.1.17, 4.2.1.74 | OCU_RS26265 or echA20 or OCU_RS27735 or OCU_RS27850 or OCU_RS29210 or OCU_RS29445 or OCU_RS29725 or OCU_RS30405 or OCU_RS30410 or OCU_RS30840 or OCU_RS31765 or OCU_RS33640 or OCU_RS34575 or OCU_RS40250 or OCU_RS41510 or OCU_RS42075 or OCU_RS43145 or OCU_RS46195 or OCU_RS46205 or OCU_RS46390 or OCU_RS47150 or OCU_RS48590 | -
MNXR2904_i: (S)-3-hydroxydodecanoyl-CoA:NAD+ oxidoreductase | H(+) + NADH(2-) + 3-oxolauroyl-CoA ⇌ (S)-3-hydroxylauroyl-CoA + NAD(+) | intracellular | 1.1.1.211, 1.1.1.35 | OCU_RS29210 | -
MNXR1869_i: (S)-3-Hydroxydodecanoyl-CoA hydro-lyase | H2O + trans-dodec-2-enoyl-CoA(4-) ⇌ (S)-3-hydroxylauroyl-CoA | intracellular | 4.2.1.17, 4.2.1.74 | OCU_RS26265 or echA20 or OCU_RS27735 or OCU_RS27850 or OCU_RS29210 or OCU_RS29445 or OCU_RS29725 or OCU_RS30405 or OCU_RS30410 or OCU_RS30840 or OCU_RS31765 or OCU_RS33640 or OCU_RS34575 or OCU_RS40250 or OCU_RS41510 or OCU_RS42075 or OCU_RS43145 or OCU_RS46195 or OCU_RS46205 or OCU_RS46390 or OCU_RS47150 or OCU_RS48590 | -
MNXR2905_i: (S)-3-Hydroxytetradecanoyl-CoA:NAD+ oxidoreductase | H(+) + NADH(2-) + 3-oxotetradecanoyl-CoA ⇌ (S)-3-hydroxytetradecanoyl-CoA + NAD(+) | intracellular | 1.1.1.211, 1.1.1.35 | OCU_RS29210 | -
MNXR1870_i: (S)-3-Hydroxytetradecanoyl-CoA hydro-lyase | H2O + trans-tetradec-2-enoyl-CoA ⇌ (S)-3-hydroxytetradecanoyl-CoA | intracellular | 4.2.1.17, 4.2.1.74 | OCU_RS26265 or echA20 or OCU_RS27735 or OCU_RS27850 or OCU_RS29210 or OCU_RS29445 or OCU_RS29725 or OCU_RS30405 or OCU_RS30410 or OCU_RS30840 or OCU_RS31765 or OCU_RS33640 or OCU_RS34575 or OCU_RS40250 or OCU_RS41510 or OCU_RS42075 or OCU_RS43145 or OCU_RS46195 or OCU_RS46205 or OCU_RS46390 or OCU_RS47150 or OCU_RS48590 | -
MNXR2906_i: (S)-3-Hydroxyhexadecanoyl-CoA:NAD+ oxidoreductase | H(+) + NADH(2-) + 3-oxopalmitoyl-CoA(4-) ⇌ NAD(+) + (S)-3-hydroxypalmitoyl-CoA | intracellular | 1.1.1.211, 1.1.1.35 | OCU_RS29210 | -
MNXR1871_i: (S)-3-Hydroxyhexadecanoyl-CoA hydro-lyase | H2O + (E)-hexadec-2-enoyl-CoA ⇌ (S)-3-hydroxypalmitoyl-CoA | intracellular | 4.2.1.17, 4.2.1.74 | OCU_RS26265 or echA20 or OCU_RS27735 or OCU_RS27850 or OCU_RS29210 or OCU_RS29445 or OCU_RS29725 or OCU_RS30405 or OCU_RS30410 or OCU_RS30840 or OCU_RS31765 or OCU_RS33640 or OCU_RS34575 or OCU_RS40250 or OCU_RS41510 or OCU_RS42075 or OCU_RS43145 or OCU_RS46195 or OCU_RS46205 or OCU_RS46390 or OCU_RS47150 or OCU_RS48590 | -
MNXR14765_i: hexadecanoyl-CoA:NADP+ trans-2-oxidoreductase | H(+) + (E)-hexadec-2-enoyl-CoA + NADPH ⇌ NADP(+) + palmitoyl-CoA | intracellular | 1.3.1.38, 1.3.1.8 | OCU_RS35000 | -
MNXR15513_i: trans-Tetradec-2-enoyl-CoA reductase | H(+) + NADPH + trans-tetradec-2-enoyl-CoA ⇌ myristoyl-CoA(4-) + NADP(+) | intracellular | 1.3.1.38, 1.3.1.8 | OCU_RS35000 | -
MNXR15466_i: trans-Dodec-2-enoyl-CoA reductase | H(+) + NADPH + trans-dodec-2-enoyl-CoA(4-) ⇌ lauroyl-CoA(4-) + NADP(+) | intracellular | 1.3.1.38, 1.3.1.8 | OCU_RS35000 | -
MNXR15771_i: trans-Dec-2-enoyl-CoA reductase | H(+) + trans-dec-2-enoyl-CoA + NADPH ⇌ decanoyl-CoA + NADP(+) | intracellular | 1.3.1.38, 1.3.1.8 | OCU_RS35000 | -
MNXR11079_i: trans-Oct-2-enoyl-CoA reductase | H(+) + NADPH + trans-oct-2-enoyl-CoA ⇌ octanoyl-CoA(4-) + NADP(+) | intracellular | 1.3.1.38, 1.3.1.8 | OCU_RS35000 | -
MNXR11078_i: trans-Hex-2-enoyl-CoA reductase | H(+) + NADPH + trans-hex-2-enoyl-CoA ⇌ NADP(+) + hexanoyl-CoA | intracellular | 1.3.1.38, 1.3.1.8 | OCU_RS35000 | -
MNXR1988_i: Palmitoyl-CoA hydrolase | H2O + palmitoyl-CoA ⇌ H(+) + palmitate + CoA | intracellular | 3.1.2.2, 3.1.2.22 | OCU_RS31665 or OCU_RS39565 or tesB or OCU_RS36075 | -

Genes: fadA6, OCU_RS27595, OCU_RS27700, OCU_RS28575, OCU_RS29205, OCU_RS29495, OCU_RS29670, OCU_RS30425, OCU_RS31565, OCU_RS31760, OCU_RS31900, OCU_RS32945, OCU_RS33085, OCU_RS35270, OCU_RS37965, OCU_RS43315, OCU_RS48375, OCU_RS29210, OCU_RS26265, echA20, OCU_RS27735, OCU_RS27850, OCU_RS29445, OCU_RS29725, OCU_RS30405, OCU_RS30410, OCU_RS30840, OCU_RS31765, OCU_RS33640, OCU_RS34575, OCU_RS40250, OCU_RS41510, OCU_RS42075, OCU_RS43145, OCU_RS46195, OCU_RS46205, OCU_RS46390, OCU_RS47150, OCU_RS48590, OCU_RS31665, OCU_RS39565, tesB, OCU_RS36075, OCU_RS35000